# Penicillin and cephalosporin biosynthesis - Lysinibacillus sp. CD3-6
KEGG pathway lyc00311
Organism: Lysinibacillus sp. CD3-6 (Prokaryotes > Bacteria > Bacilli > Lysinibacillus)
Projected from a reference pathway through KEGG orthologs, so not all of it need apply to this organism.
Class: Metabolism > Biosynthesis of other secondary metabolites

Reactions
Penicillin => 6-Aminopenicillanate. Penicillin + H2O <=> Carboxylate + 6-Aminopenicillanate (R02170, EC 3.5.1.11). Catalysed by penicillin G amidase: FH508_0021860; penicillin V amidase: FH508_0017090.
Penicillin => Penicilloic acid. Penicillin + H2O <=> Penicilloic acid (R06363, EC 3.5.2.6). Catalysed by beta-lactamase class A: bla (FH508_0017415).
